Pathway: Galactose metabolism - Bacillus pumilus SH-B9
KEGG pathway bpus00052
Organism: Bacillus pumilus SH-B9 (Prokaryotes > Bacteria > Bacilli > Bacillus)
Derived from the reference map by orthology, which does not show that the pathway is active here.
Class: Metabolism > Carbohydrate metabolism

UDP-Gal biosynthesis, Gal => UDP-Gal (module M00554, complete in this genome)
Step 1: alpha-D-Galactose => alpha-D-Galactose 1-phosphate. ATP + alpha-D-Galactose <=> ADP + alpha-D-Galactose 1-phosphate (R01092, EC 2.7.1.6). Catalysed by galactokinase: UP12_17835.
Step 2: alpha-D-Galactose 1-phosphate <=> UDP-alpha-D-galactose. UDP-glucose + alpha-D-Galactose 1-phosphate <=> D-Glucose 1-phosphate + UDP-alpha-D-galactose (R00955, EC 2.7.7.12). Catalysed by UDPglucose--hexose-1-phosphate uridylyltransferase: UP12_17825.

Further reactions
  UDP-alpha-D-galactose <=> UDP-glucose. UDP-glucose <=> UDP-alpha-D-galactose (R00291, EC 5.1.3.2). Catalysed by UDP-glucose 4-epimerase: UP12_17830, UP12_16645.
  D-Tagatose 6-phosphate <=> D-Tagatose 1,6-bisphosphate. D-Tagatose 6-phosphate + ATP <=> D-Tagatose 1,6-bisphosphate + ADP (R03236, EC 2.7.1.11). Catalysed by 6-phosphofructokinase 1: UP12_13110.
  D-Tagatose 1,6-bisphosphate <=> Glycerone phosphate + D-Glyceraldehyde 3-phosphate (R01069, EC 4.1.2.40). Catalysed by tagatose 1,6-diphosphate aldolase GatY/KbaY: kbaY (UP12_09060).
  D-Tagatose 6-phosphate <=> D-Tagatose 1,6-bisphosphate. CTP + D-Tagatose 6-phosphate <=> CDP + D-Tagatose 1,6-bisphosphate (R03237, EC 2.7.1.11). Catalysed by 6-phosphofructokinase 1: UP12_13110.
  D-Tagatose 6-phosphate <=> D-Tagatose 1,6-bisphosphate. UTP + D-Tagatose 6-phosphate <=> UDP + D-Tagatose 1,6-bisphosphate (R03238, EC 2.7.1.11). Catalysed by 6-phosphofructokinase 1: UP12_13110.
  D-Tagatose 6-phosphate <=> D-Tagatose 1,6-bisphosphate. ITP + D-Tagatose 6-phosphate <=> IDP + D-Tagatose 1,6-bisphosphate (R03239, EC 2.7.1.11). Catalysed by 6-phosphofructokinase 1: UP12_13110.
  Galactitol => Galactitol 1-phosphate. Galactitol + Protein N(pi)-phospho-L-histidine <=> Galactitol 1-phosphate + Protein histidine (R05570, EC 2.7.1.200). Catalysed by galactitol PTS system EIIA component: UP12_06190; galactitol PTS system EIIB component: UP12_06200; galactitol PTS system EIIC component: gatC (UP12_06195).
  alpha-D-Glucose <=> alpha-D-Glucose 6-phosphate. ATP + alpha-D-Glucose <=> ADP + alpha-D-Glucose 6-phosphate (R01786, EC 2.7.1.2). Catalysed by glucokinase: UP12_11250.
  Galactan => D-Galactose. Galactan + H2O <=> D-Galactose + Galactan (R01105, EC 3.2.1.23). Catalysed by beta-galactosidase: UP12_18535.
  alpha-D-Galactosyl-(1->3)-1D-myo-inositol <=> D-Galactose + myo-Inositol. alpha-D-Galactosyl-(1->3)-1D-myo-inositol + H2O <=> myo-Inositol + D-Galactose (R01194, EC 3.2.1.22). Catalysed by alpha-galactosidase: UP12_08995.
  Raffinose => Sucrose. Raffinose + H2O <=> D-Galactose + Sucrose (R01103, EC 3.2.1.22). Catalysed by alpha-galactosidase: UP12_08995.
  Sucrose => D-Glucose + D-Fructose. Sucrose + H2O <=> D-Fructose + D-Glucose (R00801, EC 3.2.1.26). Catalysed by beta-fructofuranosidase: UP12_17750.
  Raffinose => Melibiose. Raffinose + H2O <=> Melibiose + D-Fructose (R02410, EC 3.2.1.26). Catalysed by beta-fructofuranosidase: UP12_17750.
  Melibiose => D-Galactose + D-Glucose. Melibiose + H2O <=> D-Galactose + D-Glucose (R01101, EC 3.2.1.22). Catalysed by alpha-galactosidase: UP12_08995.
  Stachyose => D-Galactose + Raffinose. Stachyose + H2O <=> Raffinose + D-Galactose (R03634, EC 3.2.1.22). Catalysed by alpha-galactosidase: UP12_08995.
  Stachyose => D-Gal alpha 1->6D-Gal alpha 1->6D-Glucose. Stachyose + H2O <=> D-Gal alpha 1->6D-Gal alpha 1->6D-Glucose + D-Fructose (R03635, EC 3.2.1.26). Catalysed by beta-fructofuranosidase: UP12_17750.
  D-Gal alpha 1->6D-Gal alpha 1->6D-Glucose => Melibiose + D-Galactose. D-Gal alpha 1->6D-Gal alpha 1->6D-Glucose + H2O <=> D-Galactose + Melibiose (R05549, EC 3.2.1.22). Catalysed by alpha-galactosidase: UP12_08995.
  D-Glucose 1-phosphate <=> UDP-glucose. UTP + D-Glucose 1-phosphate <=> Diphosphate + UDP-glucose (R00289, EC 2.7.7.9). Catalysed by UTP--glucose-1-phosphate uridylyltransferase: UP12_16700.
  D-Glucose 1-phosphate <=> alpha-D-Glucose 6-phosphate (R00959, EC 5.4.2.2). Catalysed by phosphoglucomutase: UP12_04805.
  3-beta-D-Galactosyl-sn-glycerol <=> Glycerol + D-Galactose. 3-beta-D-Galactosyl-sn-glycerol + H2O <=> D-Galactose + Glycerol (R01104, EC 3.2.1.22). Catalysed by alpha-galactosidase: UP12_08995.
  Epimelibiose <=> D-Mannose + D-Galactose. Epimelibiose + H2O <=> D-Mannose + D-Galactose (R01329, EC 3.2.1.22). Catalysed by alpha-galactosidase: UP12_08995.
  Melibiitol <=> D-Sorbitol + D-Galactose. Melibiitol + H2O <=> D-Sorbitol + D-Galactose (R02926, EC 3.2.1.22). Catalysed by alpha-galactosidase: UP12_08995.

Modules complete in this genome
  UDP-Gal biosynthesis, Gal => UDP-Gal (M00554)
